AAA027L06 (joshamilton/Hamilton_acI_2017): Reactions with no subsystem
Organism: an organism or community that the file does not name
143 reactions and 58 genes.

1. aminopeptidase (rxn12636_c)
   met-L-ala-L ⇌ L-Alanine + L-Methionine  (cytosol)
   Genes: AAA027L06_CDS_1734 or (AAA027L06_CDS_2357 or AAA027L06_CDS_1219) or (AAA027L06_CDS_1430 or AAA027L06_CDS_1429)

2. aminopeptidase (rxn12644_c)
   ala-L-Thr-L ⇌ L-Alanine + L-Threonine  (cytosol)
   Genes: (AAA027L06_CDS_1430 or AAA027L06_CDS_1429) or AAA027L06_CDS_1734 or (AAA027L06_CDS_2357 or AAA027L06_CDS_1219)

3. aminopeptidase (rxn12640_c)
   ala-L-glu-L ⇌ L-Glutamate + L-Alanine  (cytosol)
   Genes: (AAA027L06_CDS_1430 or AAA027L06_CDS_1429) or AAA027L06_CDS_1734 or (AAA027L06_CDS_2357 or AAA027L06_CDS_1219)

4. aminopeptidase (rxn12634_c)
   gly-glu-L ⇌ L-Glutamate + Glycine  (cytosol)
   Genes: (AAA027L06_CDS_1430 or AAA027L06_CDS_1429) or AAA027L06_CDS_1734 or (AAA027L06_CDS_2357 or AAA027L06_CDS_1219)

5. 10-Formyltetrahydrofolate:L-glutamate ligase (ADP-forming) (rxn01210_c), EC 6.3.2.12, 6.3.2.17
   L-Glutamate + 10-Formyltetrahydrofolate → 10-Formyl-THF-L-glutamate  (cytosol)
   Genes: AAA027L06_CDS_1415 and AAA027L06_CDS_1415

6. aminopeptidase (rxn12637_c), EC 3.4.13.18
   gly-asp-L ⇌ Glycine + L-Aspartate  (cytosol)
   Genes: (AAA027L06_CDS_1430 or AAA027L06_CDS_1429) or AAA027L06_CDS_1734 or (AAA027L06_CDS_2357 or AAA027L06_CDS_1219)

7. Gly-Cys aminopeptidase (rxn12844_c), EC 3.4.11.2
   Gly-Cys ⇌ Glycine + L-Cysteine  (cytosol)
   Genes: (AAA027L06_CDS_1430 or AAA027L06_CDS_1429) or AAA027L06_CDS_1734 or (AAA027L06_CDS_2357 or AAA027L06_CDS_1219)

8. aminopeptidase (rxn12645_c)
   gly-asn-L ⇌ Glycine + L-Asparagine  (cytosol)
   Genes: (AAA027L06_CDS_1430 or AAA027L06_CDS_1429) or AAA027L06_CDS_1734 or (AAA027L06_CDS_2357 or AAA027L06_CDS_1219)

9. Gly-Leu aminopeptidase (rxn12845_c), EC 3.4.11.2
   Gly-Leu ⇌ Glycine + L-Leucine  (cytosol)
   Genes: (AAA027L06_CDS_1430 or AAA027L06_CDS_1429) or AAA027L06_CDS_1734 or (AAA027L06_CDS_2357 or AAA027L06_CDS_1219)

10. aminopeptidase (rxn12641_c), EC 3.4.13.18
   L-alanylglycine ⇌ Glycine + L-Alanine  (cytosol)
   Genes: (AAA027L06_CDS_1430 or AAA027L06_CDS_1429) or AAA027L06_CDS_1734 or (AAA027L06_CDS_2357 or AAA027L06_CDS_1219)

11. aminopeptidase (rxn12646_c), EC 3.4.13.18
   Gly-Gln ⇌ Glycine + L-Glutamine  (cytosol)
   Genes: (AAA027L06_CDS_1430 or AAA027L06_CDS_1429) or AAA027L06_CDS_1734 or (AAA027L06_CDS_2357 or AAA027L06_CDS_1219)

12. Gly-Phe aminopeptidase (rxn12846_c), EC 3.4.11.2
   Gly-Phe ⇌ Glycine + L-Phenylalanine  (cytosol)
   Genes: (AAA027L06_CDS_1430 or AAA027L06_CDS_1429) or AAA027L06_CDS_1734 or (AAA027L06_CDS_2357 or AAA027L06_CDS_1219)

13. Gly-Try aminopeptidase (rxn12847_c), EC 3.4.11.2
   Gly-Tyr ⇌ Glycine + L-Tyrosine  (cytosol)
   Genes: (AAA027L06_CDS_1430 or AAA027L06_CDS_1429) or AAA027L06_CDS_1734 or (AAA027L06_CDS_2357 or AAA027L06_CDS_1219)

14. aminopeptidase (rxn12635_c), EC 3.4.13.18
   Gly-Met ⇌ Glycine + L-Methionine  (cytosol)
   Genes: (AAA027L06_CDS_1430 or AAA027L06_CDS_1429) or AAA027L06_CDS_1734 or (AAA027L06_CDS_2357 or AAA027L06_CDS_1219)

15. thiazole phosphate synthesis (rxn09310_c)
   L-Tyrosine + L-Cysteine + 1-deoxy-D-xylulose5-phosphate → L-Alanine + 4-Methyl-5--2-phosphoethyl-thiazole + 4-Hydroxy-benzylalcohol  (cytosol)
   Genes: unknown genes and (AAA027L06_CDS_1670 or AAA027L06_CDS_1896) and unknown genes

16. aminopeptidase (rxn12633_c), EC 3.4.13.18
   ala-L-asp-L ⇌ L-Alanine + L-Aspartate  (cytosol)
   Genes: (AAA027L06_CDS_1430 or AAA027L06_CDS_1429) or AAA027L06_CDS_1734 or (AAA027L06_CDS_2357 or AAA027L06_CDS_1219)

17. aminopeptidase (rxn12642_c), EC 3.4.13.18
   Ala-His ⇌ L-Alanine + L-Histidine  (cytosol)
   Genes: (AAA027L06_CDS_1430 or AAA027L06_CDS_1429) or AAA027L06_CDS_1734 or (AAA027L06_CDS_2357 or AAA027L06_CDS_1219)

18. aminopeptidase (rxn12639_c), EC 3.4.13.18
   Ala-Gln ⇌ L-Alanine + L-Glutamine  (cytosol)
   Genes: (AAA027L06_CDS_1430 or AAA027L06_CDS_1429) or AAA027L06_CDS_1734 or (AAA027L06_CDS_2357 or AAA027L06_CDS_1219)

19. O-Succinyl-L-homoserine succinate-lyase (adding cysteine) (rxn01816_c), EC 2.5.1.48
   Succinate + Cystathionine ⇌ L-Cysteine + O-Succinyl-L-homoserine  (cytosol)
   Genes: AAA027L06_CDS_1255

20. isopentadecanoyl-lipoteichoic acid synthesis (n=24), linked, glucose substituted (rxn10304_c), EC 2.4.1.52
   24 UDP-glucose + Isopentadecanoyllipoteichoic acid (n=24), linked, unsubstituted ⇌ 24 UDP + Isopentadecanoyllipoteichoic acid (n=24), linked, glucose substituted  (cytosol)
   Genes: AAA027L06_CDS_2040

21. aldehyde dehydrogenase (glyoxylate, NAD) (rxn05734_c)
   Glyoxalate ⇌ Oxalate  (cytosol)
   Genes: AAA027L06_CDS_1203 or AAA027L06_CDS_2113 or AAA027L06_CDS_1204

22. 10-methyl-3-oxo-undecanoyl-ACP:NADP+ oxidoreductase (rxn05422_c), EC 1.1.1.0
   10-methyl-3-oxo-undecanoyl-ACP ⇌ 10-methyl-3-hydroxy-undecanoyl-ACP  (cytosol)
   Genes: AAA027L06_CDS_1683 or AAA027L06_CDS_2115 or AAA027L06_CDS_2271 or AAA027L06_CDS_1987

23. NCAIR synthetase and NCAIR mutase (rxn05229_c)
   AIR → 5'-Phosphoribosyl-4-carboxy-5-aminoimidazole  (cytosol)
   Genes: unknown gene and AAA027L06_CDS_1209

24. 10-methyl-3-oxo-dodecanoyl-ACP:NADP+ oxidoreductase (rxn05372_c), EC 1.1.1.0
   10-methyl-3-oxo-dodecanoyl-ACP ⇌ 10-methyl-3-hydroxy-dodecanoyl-ACP  (cytosol)
   Genes: AAA027L06_CDS_1683 or AAA027L06_CDS_2115 or AAA027L06_CDS_2271 or AAA027L06_CDS_1987

25. Poly(glycerol-phosphate) alpha-glucosyltransferase (rxn10193_c), EC 2.4.1.52
   45 UDP-glucose + Prenol-45n teichoic acid ⇌ 45 UDP + Prenol-45n teichoic acid-glucose substituted  (cytosol)
   Genes: AAA027L06_CDS_2040

26. Peptidoglycan subunit synthesis (rxn10199_c)
   Undecaprenyl-diphospho-N-acetylmuramoyl--N-acetylglucosamine-L-ala-D-glu-meso-2-6-diaminopimeloyl-D-ala-D-ala + Peptidoglycan polymer (n-1 subunits) ⇌ Bactoprenyl diphosphate + Peptidoglycan polymer (n subunits)  (cytosol)
   Genes: AAA027L06_CDS_2097

27. 2-Methyl-3-oxopropanoate:NAD+ oxidoreductase (CoA-propanoylating) (rxn00671_c), EC 1.2.1.27
   3-Oxo-2-methylpropanoate ⇌ Propionyl-CoA  (cytosol)
   Genes: AAA027L06_CDS_1264

28. 12-methyl-3-oxo-tetra-decanoyl-ACP:NADP+ oxidoreductase (rxn05376_c), EC 1.1.1.0
   12-methyl-3-oxo-tetra-decanoyl-ACP ⇌ 12-methyl-3-hydroxy-tetra-decanoyl-ACP  (cytosol)
   Genes: AAA027L06_CDS_1683 or AAA027L06_CDS_2115 or AAA027L06_CDS_2271 or AAA027L06_CDS_1987

29. myristoyl-lipoteichoic acid synthesis (n=24), linked, N-acetylglucosamine substituted (rxn10308_c), EC 2.7.8.-
   24 UDP-N-acetylglucosamine + Myristoyllipoteichoic acid (n=24), linked, unsubstituted ⇌ 24 UDP + Myristoyllipoteichoic acid (n=24), linked, N-acetyl-D-glucosamine  (cytosol)
   Genes: AAA027L06_CDS_2141

30. FACOAL150(ISO) (rxn05249_c), EC 6.2.1.3
   fa3 → fa3coa  (cytosol)
   Genes: AAA027L06_CDS_2037

31. isopentadecanoyl-1-acylglycerol-3-phosphate O-acyltransferase (rxn10217_c), EC 2.3.1.51
   fa3coa + 1-isopentadecanoyl-sn-glycerol 3-phosphate → 1,2-diisopentadecanoyl-sn-glycerol 3-phosphate  (cytosol)
   Genes: AAA027L06_CDS_1850 or AAA027L06_CDS_2032 or AAA027L06_CDS_809

32. isopentadecanoyl-phosphatidate cytidylyltransferase (rxn10223_c), EC 2.7.7.41
   CTP + 1,2-diisopentadecanoyl-sn-glycerol 3-phosphate ⇌ CDP-1,2-diisopentadecanoylglycerol  (cytosol)
   Genes: AAA027L06_CDS_1578

33. isopentadecanoyl-CDPdiacylglycerol:sn-glycerol-3-phosphate 3-phosphatidyltransferase (rxn10262_c), EC 2.7.8.5
   Glycerol-3-phosphate + CDP-1,2-diisopentadecanoylglycerol ⇌ CMP + Diisopentadecanoylphosphatidylglycerophosphate  (cytosol)
   Genes: AAA027L06_CDS_856 or AAA027L06_CDS_1477 or AAA027L06_CDS_2079 or AAA027L06_CDS_2407

34. Undecaprenyl-diphospho-N-acetylmuramoyl-(N-acetylglucosamine)- (rxn03409_c), EC 6.3.1.2
   Undecaprenyl-diphospho-N-acetylmuramoyl--N-acetylglucosamine-L-ala-D-glu-meso-2-6-diaminopimeloyl-D-ala-D-ala → Undecaprenyl-diphospho-N-acetylmuramoyl-(N-acetylglucosamine)-L-alanyl-D-glutaminyl-meso-2,6-diaminopimeloyl-D-alanyl-D-alanine  (cytosol)
   Genes: AAA027L06_CDS_1710 or AAA027L06_CDS_2226

35. anteisoheptadecanoyl-lipoteichoic acid synthesis (n=24), linked, glucose substituted (rxn10302_c), EC 2.4.1.52
   24 UDP-glucose + Anteisoheptadecanoyllipoteichoic acid (n=24), linked, unsubstituted ⇌ 24 UDP + Anteisoheptadecanoyllipoteichoic acid (n=24), linked, glucose substituted  (cytosol)
   Genes: AAA027L06_CDS_2040

36. anteisoheptadecanoyl-lipoteichoic acid synthesis (n=24), linked, N-acetylglucosamine substituted (rxn10311_c), EC 2.7.8.-
   24 UDP-N-acetylglucosamine + Anteisoheptadecanoyllipoteichoic acid (n=24), linked, unsubstituted ⇌ 24 UDP + Anteisoheptadecanoyllipoteichoic acid (n=24), linked, N-acetyl-D-glucosamine  (cytosol)
   Genes: AAA027L06_CDS_2141

37. 5-methyl-3-oxo-hexanoyl-ACP:NADP+ oxidoreductase (rxn05385_c), EC 1.1.1.0
   5-methyl-3-oxo-hexanoyl-ACP ⇌ 5-methyl-3-hydroxy-hexanoyl-ACP  (cytosol)
   Genes: AAA027L06_CDS_1683 or AAA027L06_CDS_2115 or AAA027L06_CDS_2271 or AAA027L06_CDS_1987

38. 1-octadec-7-enoyl-sn-glycerol 3-phosphate O-acyltransferase (n-C18:1) (rxn08089_c), EC 2.3.1.51
   Octadecenoyl-ACP + 1-octadec-11-enoyl-sn-glycerol 3-phosphate → ACP + 1,2-dioctadec-11-enoyl-sn-glycerol 3-phosphate  (cytosol)
   Genes: AAA027L06_CDS_1850 or AAA027L06_CDS_2032 or AAA027L06_CDS_809

39. CDP-diacylglycerol synthetase (n-C18:1) (rxn08312_c), EC 2.7.7.41
   CTP + 1,2-dioctadec-11-enoyl-sn-glycerol 3-phosphate ⇌ CDP-1,2-dioctadec-11-enoylglycerol  (cytosol)
   Genes: AAA027L06_CDS_1578

40. Phosphatidylglycerol synthase (n-C18:1) (rxn09114_c), EC 2.7.8.5
   Glycerol-3-phosphate + CDP-1,2-dioctadec-11-enoylglycerol ⇌ CMP + Phosphatidylglycerophosphate dioctadec-11-enoyl  (cytosol)
   Genes: AAA027L06_CDS_856 or AAA027L06_CDS_1477 or AAA027L06_CDS_2079 or AAA027L06_CDS_2407

41. myristoyl-1-acylglycerol-3-phosphate O-acyltransferase (rxn10212_c), EC 2.3.1.51
   Myristoyl-CoA + 1-tetradecanoyl-sn-glycerol 3-phosphate → 1,2-ditetradecanoyl-sn-glycerol 3-phosphate  (cytosol)
   Genes: AAA027L06_CDS_1850 or AAA027L06_CDS_2032 or AAA027L06_CDS_809

42. CDP-diacylglycerol synthetase (n-C14:0) (rxn08307_c), EC 2.7.7.41
   CTP + 1,2-ditetradecanoyl-sn-glycerol 3-phosphate ⇌ CDP-1,2-ditetradecanoylglycerol  (cytosol)
   Genes: AAA027L06_CDS_1578

43. Phosphatidylglycerol synthase (n-C14:0) (rxn09109_c), EC 2.7.8.5
   Glycerol-3-phosphate + CDP-1,2-ditetradecanoylglycerol ⇌ CMP + Phosphatidylglycerophosphate ditetradecanoyl  (cytosol)
   Genes: AAA027L06_CDS_856 or AAA027L06_CDS_1477 or AAA027L06_CDS_2079 or AAA027L06_CDS_2407

44. anteisopentadecanoyl-lipoteichoic acid synthesis (n=24), linked, glucose substituted (rxn10305_c), EC 2.4.1.52
   24 UDP-glucose + Anteisopentadecanoyllipoteichoic acid (n=24), linked, unsubstituted ⇌ 24 UDP + Anteisopentadecanoyllipoteichoic acid (n=24), linked, glucose substituted  (cytosol)
   Genes: AAA027L06_CDS_2040

45. 1-tetradecanoyl-sn-glycerol 3-phosphate O-acyltransferase (n-C12:0) (rxn08083_c), EC 2.3.1.51
   Dodecanoyl-ACP + 1-dodecanoyl-sn-glycerol 3-phosphate → ACP + 1,2-didodecanoyl-sn-glycerol 3-phosphate  (cytosol)
   Genes: AAA027L06_CDS_1850 or AAA027L06_CDS_2032 or AAA027L06_CDS_809

46. CDP-diacylglycerol synthetase (n-C12:0) (rxn08306_c), EC 2.7.7.41
   CTP + 1,2-didodecanoyl-sn-glycerol 3-phosphate ⇌ CDP-1,2-didodecanoylglycerol  (cytosol)
   Genes: AAA027L06_CDS_1578

47. Phosphatidylglycerol synthase (n-C12:0) (rxn09108_c), EC 2.7.8.5
   Glycerol-3-phosphate + CDP-1,2-didodecanoylglycerol ⇌ CMP + Phosphatidylglycerophosphate didodecanoyl  (cytosol)
   Genes: AAA027L06_CDS_856 or AAA027L06_CDS_1477 or AAA027L06_CDS_2079 or AAA027L06_CDS_2407

48. Glycerophosphodiester phosphodiesterase (Glycerophosphoglycerol) (rxn08669_c), EC 3.1.4.46
   Glycerophosphoglycerol → Glycerol-3-phosphate + Glycerol  (cytosol)
   Genes: AAA027L06_CDS_1653

49. isoheptadecanoyl-CDPdiacylglycerol:sn-glycerol-3-phosphate 3-phosphatidyltransferase (rxn10259_c), EC 2.7.8.5
   Glycerol-3-phosphate + CDP-1,2-diisoheptadecanoylglycerol ⇌ CMP + Diisoheptadecanoylphosphatidylglycerophosphate  (cytosol)
   Genes: AAA027L06_CDS_856 or AAA027L06_CDS_1477 or AAA027L06_CDS_2079 or AAA027L06_CDS_2407

50. Phosphatidylglycerol synthase (n-C16:0) (rxn09111_c), EC 2.7.8.5
   Glycerol-3-phosphate + CDP-1,2-dihexadecanoylglycerol ⇌ CMP + Phosphatidylglycerophosphate dihexadecanoyl  (cytosol)
   Genes: AAA027L06_CDS_856 or AAA027L06_CDS_1477 or AAA027L06_CDS_2079 or AAA027L06_CDS_2407

51. anteisopentadecanoyl-CDPdiacylglycerol:sn-glycerol-3-phosphate 3-phosphatidyltransferase (rxn10263_c), EC 2.7.8.5
   Glycerol-3-phosphate + CDP-1,2-dianteisopentadecanoylglycerol ⇌ CMP + Dianteisopentadecanoylphosphatidylglycerophosphate  (cytosol)
   Genes: AAA027L06_CDS_856 or AAA027L06_CDS_1477 or AAA027L06_CDS_2079 or AAA027L06_CDS_2407

52. Phosphatidylglycerol synthase (n-C14:1) (rxn09110_c), EC 2.7.8.5
   Glycerol-3-phosphate + CDP-1,2-ditetradec-7-enoylglycerol ⇌ CMP + Phosphatidylglycerophosphate ditetradec-7-enoyl  (cytosol)
   Genes: AAA027L06_CDS_856 or AAA027L06_CDS_1477 or AAA027L06_CDS_2079 or AAA027L06_CDS_2407

53. Phosphatidylglycerol synthase (n-C18:0) (rxn09113_c), EC 2.7.8.5
   Glycerol-3-phosphate + CDP-1,2-dioctadecanoylglycerol ⇌ CMP + Phosphatidylglycerophosphate dioctadecanoyl  (cytosol)
   Genes: AAA027L06_CDS_856 or AAA027L06_CDS_1477 or AAA027L06_CDS_2079 or AAA027L06_CDS_2407

54. isohexadecanoyl-CDPdiacylglycerol:sn-glycerol-3-phosphate 3-phosphatidyltransferase (rxn10264_c), EC 2.7.8.5
   Glycerol-3-phosphate + CDP-1,2-diisohexadecanoylglycerol ⇌ CMP + Diisohexadecanoylphosphatidylglycerophosphate  (cytosol)
   Genes: AAA027L06_CDS_856 or AAA027L06_CDS_1477 or AAA027L06_CDS_2079 or AAA027L06_CDS_2407

55. isotetradecanoyl-CDPdiacylglycerol:sn-glycerol-3-phosphate 3-phosphatidyltransferase (rxn10261_c), EC 2.7.8.5
   Glycerol-3-phosphate + CDP-1,2-diisotetradecanoylglycerol ⇌ CMP + Diisotetradecanoylphosphatidylglycerophosphate  (cytosol)
   Genes: AAA027L06_CDS_856 or AAA027L06_CDS_1477 or AAA027L06_CDS_2079 or AAA027L06_CDS_2407

56. Phosphatidylglycerol synthase (n-C16:1) (rxn09112_c), EC 2.7.8.5
   Glycerol-3-phosphate + CDP-1,2-dihexadec-9-enoylglycerol ⇌ CMP + Phosphatidylglycerophosphate dihexadec-9-enoyl  (cytosol)
   Genes: AAA027L06_CDS_856 or AAA027L06_CDS_1477 or AAA027L06_CDS_2079 or AAA027L06_CDS_2407

57. anteisoheptadecanoyl-CDPdiacylglycerol:sn-glycerol-3-phosphate 3-phosphatidyltransferase (rxn10260_c), EC 2.7.8.5
   Glycerol-3-phosphate + CDP-1,2-dianteisoheptadecanoylglycerol ⇌ CMP + Dianteisoheptadecanoylphosphatidylglycerophosphate  (cytosol)
   Genes: AAA027L06_CDS_856 or AAA027L06_CDS_1477 or AAA027L06_CDS_2079 or AAA027L06_CDS_2407

58. 11-methyl-3-oxo-dodecanoyl-ACP:NADP+ oxidoreductase (rxn05397_c), EC 1.1.1.0
   11-methyl-3-oxo-dodecanoyl-ACP ⇌ 11-methyl-3-hydroxy-dodecanoyl-ACP  (cytosol)
   Genes: AAA027L06_CDS_1683 or AAA027L06_CDS_2115 or AAA027L06_CDS_2271 or AAA027L06_CDS_1987

59. D-Mannose-6-phosphate ketol-isomerase (rxn00559_c), EC 5.3.1.8
   D-mannose-6-phosphate ⇌ D-fructose-6-phosphate  (cytosol)
   Genes: AAA027L06_CDS_2400

60. D-Glucose-6-phosphate ketol-isomerase (rxn00558_c), EC 5.3.1.9
   D-glucose-6-phosphate ⇌ D-fructose-6-phosphate  (cytosol)
   Genes: AAA027L06_CDS_1532

61. ATP:D-fructose 6-phosphotransferase (rxn00547_c), EC 2.7.1.1, 2.7.1.4
   D-Fructose ⇌ D-fructose-6-phosphate  (cytosol)
   Genes: AAA027L06_CDS_1603

62. 2-Acetolactate methylmutase (rxn02187_c), EC 5.4.99.3
   ALCTT ⇌ 2-Oxo-3-hydroxyisovalerate  (cytosol)
   Genes: AAA027L06_CDS_1590

63. PPTT (rxn03892_c), EC 2.5.1.-, 2.5.1.33
   Isopentenyldiphosphate + pendp → all-trans-Hexaprenyl diphosphate  (cytosol)
   Genes: AAA027L06_CDS_1958

64. trans-hexaprenyltranstransferase (rxn03891_c), EC 2.5.1.-, 2.5.1.30
   Isopentenyldiphosphate + all-trans-Hexaprenyl diphosphate → all-trans-Heptaprenyl diphosphate  (cytosol)
   Genes: AAA027L06_CDS_1958

65. rxn12008 (rxn12008_c), EC 2.5.1.-
   Isopentenyldiphosphate + all-trans-Heptaprenyl diphosphate → Farnesylfarnesylgeraniol  (cytosol)
   Genes: AAA027L06_CDS_1958

66. (E)-octaprenyl-diphosphate:isopentenyl-diphosphate (rxn05028_c), EC 2.5.1.-, 2.5.1.84, 2.5.1.85
   Isopentenyldiphosphate + Farnesylfarnesylgeraniol → Solanesyl diphosphate  (cytosol)
   Genes: AAA027L06_CDS_1958

67. 3-Hydroxyoctodecanoyl-ACP:NADP+ oxidoreductase (rxn05461_c), EC 1.1.1.0
   3-Oxooctodecanoyl-ACP ⇌ 3-Hydroxyoctodecanoyl-ACP  (cytosol)
   Genes: AAA027L06_CDS_1683 or AAA027L06_CDS_2115 or AAA027L06_CDS_2271 or AAA027L06_CDS_1987

68. 8-methyl-3-oxo-decanoyl-ACP:NADP+ oxidoreductase (rxn05368_c), EC 1.1.1.0
   8-methyl-3-oxo-decanoyl-ACP ⇌ 8-methyl-3-hydroxy-decanoyl-ACP  (cytosol)
   Genes: AAA027L06_CDS_1683 or AAA027L06_CDS_2115 or AAA027L06_CDS_2271 or AAA027L06_CDS_1987

69. palmitoyl-1-acylglycerol-3-phosphate O-acyltransferase (rxn10211_c), EC 2.3.1.51
   Palmitoyl-CoA + 1-hexadecanoyl-sn-glycerol 3-phosphate → 1,2-dihexadecanoyl-sn-glycerol 3-phosphate  (cytosol)
   Genes: AAA027L06_CDS_1850 or AAA027L06_CDS_2032 or AAA027L06_CDS_809

70. CDP-diacylglycerol synthetase (n-C16:0) (rxn08309_c), EC 2.7.7.41
   CTP + 1,2-dihexadecanoyl-sn-glycerol 3-phosphate ⇌ CDP-1,2-dihexadecanoylglycerol  (cytosol)
   Genes: AAA027L06_CDS_1578

71. isohexadecanoyl-lipoteichoic acid synthesis (n=24), linked, N-acetylglucosamine substituted (rxn10315_c), EC 2.7.8.-
   24 UDP-N-acetylglucosamine + Isohexadecanoyllipoteichoic acid (n=24), linked, unsubstituted ⇌ 24 UDP + Isohexadecanoyllipoteichoic acid (n=24), linked, N-acetyl-D-glucosamine  (cytosol)
   Genes: AAA027L06_CDS_2141

72. 8-methyl-3-oxo-nonanoyl-ACP:NADP+ oxidoreductase (rxn05418_c), EC 1.1.1.0
   8-methyl-3-oxo-nonanoyl-ACP ⇌ 8-methyl-3-hydroxy-nonanoyl-ACP  (cytosol)
   Genes: AAA027L06_CDS_1683 or AAA027L06_CDS_2115 or AAA027L06_CDS_2271 or AAA027L06_CDS_1987

73. stearoyl-lipoteichoic acid synthesis (n=24), linked, N-acetylglucosamine substituted (rxn10309_c), EC 2.7.8.-
   24 UDP-N-acetylglucosamine + Stearoyllipoteichoic acid (n=24), linked, unsubstituted ⇌ 24 UDP + Stearoyllipoteichoic acid (n=24), linked, N-acetyl-D-glucosamine  (cytosol)
   Genes: AAA027L06_CDS_2141

74. FACOAL160(ISO) (rxn05250_c), EC 6.2.1.3
   fa6 → fa6coa  (cytosol)
   Genes: AAA027L06_CDS_2037

75. isohexadecanoyl-1-acylglycerol-3-phosphate O-acyltransferase (rxn10219_c), EC 2.3.1.51
   fa6coa + 1-isohexadecanoyl-sn-glycerol 3-phosphate → 1,2-diisohexadecanoyl-sn-glycerol 3-phosphate  (cytosol)
   Genes: AAA027L06_CDS_1850 or AAA027L06_CDS_2032 or AAA027L06_CDS_809

76. isohexadecanoyl-phosphatidate cytidylyltransferase (rxn10225_c), EC 2.7.7.41
   CTP + 1,2-diisohexadecanoyl-sn-glycerol 3-phosphate ⇌ CDP-1,2-diisohexadecanoylglycerol  (cytosol)
   Genes: AAA027L06_CDS_1578

77. 9-methyl-3-oxo-decanoyl-ACP:NADP+ oxidoreductase (rxn05393_c), EC 1.1.1.0
   9-methyl-3-oxo-decanoyl-ACP ⇌ 9-methyl-3-hydroxy-decanoyl-ACP  (cytosol)
   Genes: AAA027L06_CDS_1683 or AAA027L06_CDS_2115 or AAA027L06_CDS_2271 or AAA027L06_CDS_1987

78. palmitoyl-lipoteichoic acid synthesis (n=24), linked, glucose substituted (rxn10298_c), EC 2.4.1.52
   24 UDP-glucose + Palmitoyllipoteichoic acid (n=24), linked, unsubstituted ⇌ 24 UDP + Palmitoyllipoteichoic acid (n=24), linked, glucose substituted  (cytosol)
   Genes: AAA027L06_CDS_2040

79. Dihydrolipoamide:NAD+ oxidoreductase (rxn01241_c), EC 1.8.1.4
   Dihydrolipoamide ⇌ Lipoamide  (cytosol)
   Genes: AAA027L06_CDS_2356

80. isohexadecanoyl-lipoteichoic acid synthesis (n=24), linked, glucose substituted (rxn10306_c), EC 2.4.1.52
   24 UDP-glucose + Isohexadecanoyllipoteichoic acid (n=24), linked, unsubstituted ⇌ 24 UDP + Isohexadecanoyllipoteichoic acid (n=24), linked, glucose substituted  (cytosol)
   Genes: AAA027L06_CDS_2040

81. isotetradecanoyl-lipoteichoic acid synthesis (n=24), linked, glucose substituted (rxn10303_c), EC 2.4.1.52
   24 UDP-glucose + Isotetradecanoyllipoteichoic acid (n=24), linked, unsubstituted ⇌ 24 UDP + Isotetradecanoyllipoteichoic acid (n=24), linked, glucose substituted  (cytosol)
   Genes: AAA027L06_CDS_2040

82. 1-hexadecanoyl-sn-glycerol 3-phosphate O-acyltransferase (n-C16:0) (rxn08086_c), EC 2.3.1.51
   Palmitoyl-ACP + 1-hexadecanoyl-sn-glycerol 3-phosphate → ACP + 1,2-dihexadecanoyl-sn-glycerol 3-phosphate  (cytosol)
   Genes: AAA027L06_CDS_1850 or AAA027L06_CDS_2032 or AAA027L06_CDS_809

83. FACOAL170(ISO) (rxn05252_c), EC 6.2.1.3
   fa11 → fa11coa  (cytosol)
   Genes: AAA027L06_CDS_2037

84. isoheptadecanoyl-1-acylglycerol-3-phosphate O-acyltransferase (rxn10214_c), EC 2.3.1.51
   fa11coa + 1-isoheptadecanoyl-sn-glycerol 3-phosphate → 1,2-diisoheptadecanoyl-sn-glycerol 3-phosphate  (cytosol)
   Genes: AAA027L06_CDS_1850 or AAA027L06_CDS_2032 or AAA027L06_CDS_809

85. isoheptadecanoyl-phosphatidate cytidylyltransferase (rxn10220_c), EC 2.7.7.41
   CTP + 1,2-diisoheptadecanoyl-sn-glycerol 3-phosphate ⇌ CDP-1,2-diisoheptadecanoylglycerol  (cytosol)
   Genes: AAA027L06_CDS_1578

86. citrate hydro-lyase (rxn00973_c), EC 4.2.1.3
   Citrate ⇌ Isocitrate  (cytosol)
   Genes: unknown genes and AAA027L06_CDS_2051

87. L-Lactate dehydrogenase (ubiquinone) (rxn08792_c), EC 1.1.2.3
   L-Lactate → Pyruvate  (cytosol)
   Genes: AAA027L06_CDS_1961 or AAA027L06_CDS_1682

88. 2-Acetolactate pyruvate-lyase (carboxylating) (rxn02185_c), EC 2.2.1.6
   TPP + ALCTT ⇌ Pyruvate + 2-Hydroxyethyl-ThPP  (cytosol)
   Genes: AAA027L06_CDS_1592 and AAA027L06_CDS_1591

89. (S)-2-Aceto-2-hydroxybutanoate pyruvate-lyase (carboxylating) (rxn03194_c), EC 2.2.1.6
   2-Oxobutyrate + 2-Hydroxyethyl-ThPP ⇌ TPP + 2-Aceto-2-hydroxybutanoate  (cytosol)
   Genes: AAA027L06_CDS_1592 and AAA027L06_CDS_1591

90. 12-methyl-3-oxo-tridecanoyl-ACP:NADP+ oxidoreductase (rxn05426_c), EC 1.1.1.0
   12-methyl-3-oxo-tridecanoyl-ACP ⇌ 12-methyl-3-hydroxy-tridecanoyl-ACP  (cytosol)
   Genes: AAA027L06_CDS_1683 or AAA027L06_CDS_2115 or AAA027L06_CDS_2271 or AAA027L06_CDS_1987

91. 6-methyl-3-oxo-octanoyl-ACP:NADP+ oxidoreductase (rxn05364_c), EC 1.1.1.0
   6-methyl-3-oxo-octanoyl-ACP ⇌ 6-methyl-3-hydroxy-octanoyl-ACP  (cytosol)
   Genes: AAA027L06_CDS_1683 or AAA027L06_CDS_2115 or AAA027L06_CDS_2271 or AAA027L06_CDS_1987

92. 14-methyl-3-oxo-pentadecanoyl-ACP:NADP+ oxidoreductase (rxn05430_c), EC 1.1.1.0
   14-methyl-3-oxo-pentadecanoyl-ACP ⇌ 14-methyl-3-hydroxy-pentadecanoyl-ACP  (cytosol)
   Genes: AAA027L06_CDS_1683 or AAA027L06_CDS_2115 or AAA027L06_CDS_2271 or AAA027L06_CDS_1987

93. myristoyl-lipoteichoic acid synthesis (n=24), linked, glucose substituted (rxn10299_c), EC 2.4.1.52
   24 UDP-glucose + Myristoyllipoteichoic acid (n=24), linked, unsubstituted ⇌ 24 UDP + Myristoyllipoteichoic acid (n=24), linked, glucose substituted  (cytosol)
   Genes: AAA027L06_CDS_2040

94. Cystathionine L-homocysteine-lyase (deaminating) (rxn00950_c), EC 4.4.1.8
   Cystathionine → Pyruvate + Homocysteine  (cytosol)
   Genes: AAA027L06_CDS_2114

95. FACOAL140(ISO) (rxn05247_c), EC 6.2.1.3
   fa1 → fa1coa  (cytosol)
   Genes: AAA027L06_CDS_2037

96. isotetradecanoyl-1-acylglycerol-3-phosphate O-acyltransferase (rxn10216_c), EC 2.3.1.51
   fa1coa + 1-isotetradecanoyl-sn-glycerol 3-phosphate → 1,2-diisotetradecanoyl-sn-glycerol 3-phosphate  (cytosol)
   Genes: AAA027L06_CDS_1850 or AAA027L06_CDS_2032 or AAA027L06_CDS_809

97. isotetradecanoyl-phosphatidate cytidylyltransferase (rxn10222_c), EC 2.7.7.41
   CTP + 1,2-diisotetradecanoyl-sn-glycerol 3-phosphate ⇌ CDP-1,2-diisotetradecanoylglycerol  (cytosol)
   Genes: AAA027L06_CDS_1578

98. 4-methyl-3-oxo-pentanoyl-ACP:NADP+ oxidoreductase (rxn05410_c), EC 1.1.1.0
   4-methyl-3-oxo-pentanoyl-ACP ⇌ 4-methyl-3-hydroxy-pentanoyl-ACP  (cytosol)
   Genes: AAA027L06_CDS_1683 or AAA027L06_CDS_2115 or AAA027L06_CDS_2271 or AAA027L06_CDS_1987

99. MECDPDH (rxn05293_c)
   2-C-methyl-D-erythritol2-4-cyclodiphosphate → 1-Hydroxy-2-methyl-2-butenyl 4-diphosphate  (cytosol)
   Genes: AAA027L06_CDS_1563

100. stearoyl-lipoteichoic acid synthesis (n=24), linked, glucose substituted (rxn10300_c), EC 2.4.1.52
   24 UDP-glucose + Stearoyllipoteichoic acid (n=24), linked, unsubstituted ⇌ 24 UDP + Stearoyllipoteichoic acid (n=24), linked, glucose substituted  (cytosol)
   Genes: AAA027L06_CDS_2040

101. FACOAL150(anteiso) (rxn05248_c), EC 6.2.1.3
   fa4 → fa4coa  (cytosol)
   Genes: AAA027L06_CDS_2037

102. anteisopentadecanoyl-1-acylglycerol-3-phosphate O-acyltransferase (rxn10218_c), EC 2.3.1.51
   fa4coa + 1-anteisopentadecanoyl-sn-glycerol 3-phosphate → 1,2-dianteisopentadecanoyl-sn-glycerol 3-phosphate  (cytosol)
   Genes: AAA027L06_CDS_1850 or AAA027L06_CDS_2032 or AAA027L06_CDS_809

103. anteisopentadecanoyl-phosphatidate cytidylyltransferase (rxn10224_c), EC 2.7.7.41
   CTP + 1,2-dianteisopentadecanoyl-sn-glycerol 3-phosphate ⇌ CDP-1,2-dianteisopentadecanoylglycerol  (cytosol)
   Genes: AAA027L06_CDS_1578

104. palmitoyl-lipoteichoic acid synthesis (n=24), linked, N-acetylglucosamine substituted (rxn10307_c), EC 2.7.8.-
   24 UDP-N-acetylglucosamine + Palmitoyllipoteichoic acid (n=24), linked, unsubstituted ⇌ 24 UDP + Palmitoyllipoteichoic acid (n=24), linked, N-acetyl-D-glucosamine  (cytosol)
   Genes: AAA027L06_CDS_2141

105. 1-hexadec-7-enoyl-sn-glycerol 3-phosphate O-acyltransferase (n-C16:1) (rxn08087_c), EC 2.3.1.51
   Hexadecenoyl-ACP + 1-hexadec-9-enoyl-sn-glycerol 3-phosphate → ACP + 1,2-dihexadec-9-enoyl-sn-glycerol 3-phosphate  (cytosol)
   Genes: AAA027L06_CDS_1850 or AAA027L06_CDS_2032 or AAA027L06_CDS_809

106. CDP-diacylglycerol synthetase (n-C16:1) (rxn08310_c), EC 2.7.7.41
   CTP + 1,2-dihexadec-9-enoyl-sn-glycerol 3-phosphate ⇌ CDP-1,2-dihexadec-9-enoylglycerol  (cytosol)
   Genes: AAA027L06_CDS_1578

107. isotetradecanoyl-lipoteichoic acid synthesis (n=24), linked, N-acetylglucosamine substituted (rxn10312_c), EC 2.7.8.-
   24 UDP-N-acetylglucosamine + Isotetradecanoyllipoteichoic acid (n=24), linked, unsubstituted ⇌ 24 UDP + Isotetradecanoyllipoteichoic acid (n=24), linked, N-acetyl-D-glucosamine  (cytosol)
   Genes: AAA027L06_CDS_2141

108. 1L-myo-Inositol-1-phosphate lyase (isomerizing) (rxn00609_c)
   Inositol 1-phosphate ⇌ D-glucose-6-phosphate  (cytosol)
   Genes: AAA027L06_CDS_2230

109. FACOAL170(anteiso) (rxn05251_c), EC 6.2.1.3
   fa12 → fa12coa  (cytosol)
   Genes: AAA027L06_CDS_2037

110. anteisoheptadecanoyl-1-acylglycerol-3-phosphate O-acyltransferase (rxn10215_c), EC 2.3.1.51
   fa12coa + 1-anteisoheptadecanoyl-sn-glycerol 3-phosphate → 1,2-dianteisoheptadecanoyl-sn-glycerol 3-phosphate  (cytosol)
   Genes: AAA027L06_CDS_1850 or AAA027L06_CDS_2032 or AAA027L06_CDS_809

111. anteisoheptadecanoyl-phosphatidate cytidylyltransferase (rxn10221_c), EC 2.7.7.41
   CTP + 1,2-dianteisoheptadecanoyl-sn-glycerol 3-phosphate ⇌ CDP-1,2-dianteisoheptadecanoylglycerol  (cytosol)
   Genes: AAA027L06_CDS_1578

112. 13-methyl-3-oxo-tetra-decanoyl-ACP:NADP+ oxidoreductase (rxn05401_c), EC 1.1.1.0
   13-methyl-3-oxo-tetra-decanoyl-ACP ⇌ 13-methyl-3-hydroxy-tetra-decanoyl-ACP  (cytosol)
   Genes: AAA027L06_CDS_1683 or AAA027L06_CDS_2115 or AAA027L06_CDS_2271 or AAA027L06_CDS_1987

113. 1-octadecanoyl-sn-glycerol 3-phosphate O-acyltransferase (n-C18:0) (rxn08088_c), EC 2.3.1.51
   Octadecanoyl-ACP + 1-octadecanoyl-sn-glycerol 3-phosphate → ACP + 1,2-dioctadecanoyl-sn-glycerol 3-phosphate  (cytosol)
   Genes: AAA027L06_CDS_1850 or AAA027L06_CDS_2032 or AAA027L06_CDS_809

114. CDP-diacylglycerol synthetase (n-C18:0) (rxn08311_c), EC 2.7.7.41
   CTP + 1,2-dioctadecanoyl-sn-glycerol 3-phosphate ⇌ CDP-1,2-dioctadecanoylglycerol  (cytosol)
   Genes: AAA027L06_CDS_1578

115. isoheptadecanoyl-lipoteichoic acid synthesis (n=24), linked, N-acetylglucosamine substituted (rxn10310_c), EC 2.7.8.-
   24 UDP-N-acetylglucosamine + Isoheptadecanoyllipoteichoic acid (n=24), linked, unsubstituted ⇌ 24 UDP + Isoheptadecanoyllipoteichoic acid (n=24), linked, N-acetyl-D-glucosamine  (cytosol)
   Genes: AAA027L06_CDS_2141

116. Undecaprenyl-diphospho-N-acetylmuramoyl-(N-acetylglucosamine)- (rxn03406_c), EC 6.3.1.2
   Undecaprenyl-diphospho-N-acetylmuramoyl-(N-acetylglucosamine)-L-alanyl-D-glutamyl-L-lysyl-D-alanyl-D-alanine → Undecaprenyl-diphospho-N-acetylmuramoyl-(N-acetylglucosamine)-L-alanyl-D-glutaminyl-L-lysyl-D-alanyl-D-alanine  (cytosol)
   Genes: AAA027L06_CDS_1710 or AAA027L06_CDS_2226

117. aldehyde dehydrogenase (aminoacetaldehyde, NAD) (rxn05735_c)
   Aminoacetaldehyde → Glycine  (cytosol)
   Genes: AAA027L06_CDS_1203 or AAA027L06_CDS_2113 or AAA027L06_CDS_1204

118. aminopeptidase (rxn12638_c)
   gly-pro-L → Glycine + L-Proline  (cytosol)
   Genes: (AAA027L06_CDS_1430 or AAA027L06_CDS_1429) or AAA027L06_CDS_1734 or (AAA027L06_CDS_2357 or AAA027L06_CDS_1219)

119. aminopeptidase (rxn12643_c), EC 3.4.13.18
   Ala-Leu → L-Alanine + L-Leucine  (cytosol)
   Genes: (AAA027L06_CDS_1430 or AAA027L06_CDS_1429) or AAA027L06_CDS_1734 or (AAA027L06_CDS_2357 or AAA027L06_CDS_1219)

120. 4-methyl-3-oxo-hexanoyl-ACP:NADP+ oxidoreductase (rxn05360_c), EC 1.1.1.0
   4-methyl-3-oxo-hexanoyl-ACP ⇌ 4-methyl-3-hydroxy-hexanoyl-ACP  (cytosol)
   Genes: AAA027L06_CDS_1683 or AAA027L06_CDS_2115 or AAA027L06_CDS_2271 or AAA027L06_CDS_1987

121. 1-tetradec-7-enoyl-sn-glycerol 3-phosphate O-acyltransferase (n-C14:1) (rxn08085_c), EC 2.3.1.51
   Tetradecenoyl-ACP + 1-tetradec-7-enoyl-sn-glycerol 3-phosphate → ACP + 1,2-ditetradec-7-enoyl-sn-glycerol 3-phosphate  (cytosol)
   Genes: AAA027L06_CDS_1850 or AAA027L06_CDS_2032 or AAA027L06_CDS_809

122. CDP-diacylglycerol synthetase (n-C14:1) (rxn08308_c), EC 2.7.7.41
   CTP + 1,2-ditetradec-7-enoyl-sn-glycerol 3-phosphate ⇌ CDP-1,2-ditetradec-7-enoylglycerol  (cytosol)
   Genes: AAA027L06_CDS_1578

123. fatty-acid--CoA ligase (octadecenoate) (rxn09448_c)
   octadecenoate → Octadecenoyl-CoA  (cytosol)
   Genes: AAA027L06_CDS_2037

124. anteisopentadecanoyl-lipoteichoic acid synthesis (n=24), linked, N-acetylglucosamine substituted (rxn10314_c), EC 2.7.8.-
   24 UDP-N-acetylglucosamine + Anteisopentadecanoyllipoteichoic acid (n=24), linked, unsubstituted ⇌ 24 UDP + Anteisopentadecanoyllipoteichoic acid (n=24), linked, N-acetyl-D-glucosamine  (cytosol)
   Genes: AAA027L06_CDS_2141

125. fumarate reductase (rxn08528_c), EC 1.3.99.1
   Fumarate + 2-Demethylmenaquinol 8 ⇌ Succinate + 2-Demethylmenaquinone 8  (cytosol)
   Genes: (AAA027L06_CDS_1647 and AAA027L06_CDS_1648) or AAA027L06_CDS_1648

126. fumarate reductase (rxn08527_c), EC 1.3.99.1
   Fumarate + Menaquinol 8 ⇌ Succinate + Menaquinone 8  (cytosol)
   Genes: (AAA027L06_CDS_1647 and AAA027L06_CDS_1648) or AAA027L06_CDS_1648

127. L-Lactate dehydrogenase (menaquinone) (rxn08793_c), EC 1.1.2.3
   L-Lactate + Menaquinone 8 → Pyruvate + Menaquinol 8  (cytosol)
   Genes: AAA027L06_CDS_1961 or AAA027L06_CDS_1682

128. cytochrome oxidase bd (menaquinol-8: 2 protons) (rxn10806_c)
   Menaquinol 8 → Menaquinone 8  (cytosol)
   Genes: AAA027L06_CDS_2373 or AAA027L06_CDS_2374

129. dihydroorotic acid (menaquinone-8) (rxn08336_c), EC 1.3.3.1
   S-Dihydroorotate + Menaquinone 8 → Orotate + Menaquinol 8  (cytosol)
   Genes: AAA027L06_CDS_2444 and AAA027L06_CDS_2445

130. 6-methyl-3-oxo-heptanoyl-ACP:NADP+ oxidoreductase (rxn05414_c), EC 1.1.1.0
   6-methyl-3-oxo-heptanoyl-ACP ⇌ 6-methyl-3-hydroxy-heptanoyl-ACP  (cytosol)
   Genes: AAA027L06_CDS_1683 or AAA027L06_CDS_2115 or AAA027L06_CDS_2271 or AAA027L06_CDS_1987

131. 15-methyl-3-oxo-hexa-decanoyl-ACP:NADP+ oxidoreductase (rxn05405_c), EC 1.1.1.0
   15-methyl-3-oxo-hexa-decanoyl-ACP ⇌ 15-methyl-3-hydroxy-hexa-decanoyl-ACP  (cytosol)
   Genes: AAA027L06_CDS_1683 or AAA027L06_CDS_2115 or AAA027L06_CDS_2271 or AAA027L06_CDS_1987

132. 1-tetradecanoyl-sn-glycerol 3-phosphate O-acyltransferase (n-C14:0) (rxn08084_c), EC 2.3.1.51
   Myristoyl-ACP + 1-tetradecanoyl-sn-glycerol 3-phosphate → ACP + 1,2-ditetradecanoyl-sn-glycerol 3-phosphate  (cytosol)
   Genes: AAA027L06_CDS_1850 or AAA027L06_CDS_2032 or AAA027L06_CDS_809

133. fatty-acid--CoA ligase (hexadecenoate), peroxisomal (rxn09450_c)
   hexadecenoate → Hexadecenoyl-CoA  (cytosol)
   Genes: AAA027L06_CDS_2037

134. isoheptadecanoyl-lipoteichoic acid synthesis (n=24), linked, glucose substituted (rxn10301_c), EC 2.4.1.52
   24 UDP-glucose + Isoheptadecanoyllipoteichoic acid (n=24), linked, unsubstituted ⇌ 24 UDP + Isoheptadecanoyllipoteichoic acid (n=24), linked, glucose substituted  (cytosol)
   Genes: AAA027L06_CDS_2040

135. 7-methyl-3-oxo-octanoyl-ACP:NADP+ oxidoreductase (rxn05389_c), EC 1.1.1.0
   7-methyl-3-oxo-octanoyl-ACP ⇌ 7-methyl-3-hydroxy-octanoyl-ACP  (cytosol)
   Genes: AAA027L06_CDS_1683 or AAA027L06_CDS_2115 or AAA027L06_CDS_2271 or AAA027L06_CDS_1987

136. 4-Hydroxy-L-glutamate:2-oxoglutarate aminotransferase (rxn02339_c), EC 2.6.1.23
   4-Hydroxy-L-glutamate ⇌ 4-Hydroxy-2-oxoglutarate  (cytosol)
   Genes: AAA027L06_CDS_2002

137. stearoyl-1-acylglycerol-3-phosphate O-acyltransferase (rxn10213_c), EC 2.3.1.51
   strcoa + 1-octadecanoyl-sn-glycerol 3-phosphate → 1,2-dioctadecanoyl-sn-glycerol 3-phosphate  (cytosol)
   Genes: AAA027L06_CDS_1850 or AAA027L06_CDS_2032 or AAA027L06_CDS_809

138. 14-methyl-3-oxo-hexa-decanoyl-ACP:NADP+ oxidoreductase (rxn05380_c), EC 1.1.1.0
   14-methyl-3-oxo-hexa-decanoyl-ACP ⇌ 14-methyl-3-hydroxy-hexa-decanoyl-ACP  (cytosol)
   Genes: AAA027L06_CDS_1683 or AAA027L06_CDS_2115 or AAA027L06_CDS_2271 or AAA027L06_CDS_1987

139. isopentadecanoyl-lipoteichoic acid synthesis (n=24), linked, N-acetylglucosamine substituted (rxn10313_c), EC 2.7.8.-
   24 UDP-N-acetylglucosamine + Isopentadecanoyllipoteichoic acid (n=24), linked, unsubstituted ⇌ 24 UDP + Isopentadecanoyllipoteichoic acid (n=24), linked, N-acetyl-D-glucosamine  (cytosol)
   Genes: AAA027L06_CDS_2141

140. O-Succinylbenzoyl-CoA 1,4-dihydroxy-2-naphthoate-lyase (rxn02898_c), EC 4.1.3.36
   Succinylbenzoyl-CoA → 1-4-Dihydroxy-2-naphthoate  (cytosol)
   Genes: AAA027L06_CDS_1382

141. cysteine synthase (Thiosulfate) (rxn05733_c), EC 2.5.1.47, 2.5.1.49
   H2S2O3 + O-Acetyl-L-serine + trdrd → Acetate + L-Cysteine + trdox  (cytosol)
   Genes: AAA027L06_CDS_1712

142. peptide-methionine:thioredoxin-disulfide S-oxidoreductase (rxn07438_c), EC 1.8.4.12
   trdox + Peptide-L-methionine ⇌ trdrd + Peptide-L-methionine (R)-S-oxide  (cytosol)
   Genes: AAA027L06_CDS_1254

143. hydrogen peroxide reductase (thioredoxin) (rxn09296_c), EC 1.11.1.-
   trdrd → trdox  (cytosol)
   Genes: AAA027L06_CDS_2105